Path2Models BMID000000141980: Arginine and proline metabolism
Organism: Prevotella ruminicola (strain ATCC 19189 / JCM 8958 / 23)
35 reactions and 54 genes.
The model assigns no subsystems; reactions are grouped by the KEGG pathway of their KEGG reaction, so a group may be only a fragment of its pathway. Arrows are two-way because the pipeline did not curate directions.

1. 2-(Nomega-L-arginino)succinate arginine-lyase (fumarate-forming), EC 4.3.2.1
   L-argininium(1+) + fumarate(2-) ⇌ (N(omega)-L-arginino)succinate(1-)  (intracellular)
   Genes: argH [PRU_2393] or MetaCyc_GHX6_2321_MONOMER
   KEGG R01086

2. L-Citrulline:L-aspartate ligase (AMP-forming), EC 6.3.4.5
   H(+) + diphosphate(3-) + AMP + (N(omega)-L-arginino)succinate(1-) ⇌ L-citrulline zwitterion + ATP + L-aspartate(1-)  (intracellular)
   Genes: PRU_RS11330 [PRU_2199] or MetaCyc_GHX6_2129_MONOMER
   KEGG R01954

3. N-acetyl-L-citrulline amidohydrolase, EC 3.5.1.16, 3.5.1.-
   H2O + N-acetyl-L-citrullinate ⇌ L-citrulline zwitterion + acetate  (intracellular)
   Genes: PRU_RS14985 [PRU_2920] or MetaCyc_GHX6_2837_MONOMER
   KEGG R09107

4. N2-Acetyl-L-ornithine amidohydrolase, EC 3.5.1.14, 3.5.1.16
   H2O + N(2)-acetyl-L-ornithine zwitterion ⇌ L-ornithinium(1+) + acetate  (intracellular)
   Genes: PRU_RS14985 [PRU_2920] or MetaCyc_GHX6_2837_MONOMER
   KEGG R00669

5. N2-Acetyl-L-ornithine:L-glutamate N-acetyltransferase, EC 2.3.1.35
   L-ornithinium(1+) + N-acetyl-L-glutamate(2-) ⇌ N(2)-acetyl-L-ornithine zwitterion + L-glutamate  (intracellular)
   Genes: PRU_RS14985 [PRU_2920]
   KEGG R02282

6. N2-Acetyl-L-ornithine:2-oxoglutarate aminotransferase, EC 2.6.1.11
   2-oxoglutarate + N(2)-acetyl-L-ornithine zwitterion ⇌ 2-acetamido-5-oxopentanoate + L-glutamate  (intracellular)
   Genes: PRU_RS11340 [PRU_2201] or MetaCyc_GHX6_2131_MONOMER
   KEGG R02283

7. N-acetyl-L-glutamate-5-semialdehyde:NADP+ 5-oxidoreductase (phosphrylating), EC 1.2.1.38
   H(+) + N-acetyl-L-gamma-glutamyl phosphate(3-) + NADPH ⇌ 2-acetamido-5-oxopentanoate + NADP(+) + phosphate  (intracellular)
   Genes: argC [PRU_2200] or MetaCyc_GHX6_2130_MONOMER
   KEGG R03443

8. L-Glutamate:NADP+ oxidoreductase (deaminating), EC 1.4.1.13, 1.4.1.2, 1.4.1.3, 1.4.1.4
   H2O + NADP(+) + L-glutamate ⇌ H(+) + NH4(+) + 2-oxoglutarate + NADPH  (intracellular)
   Genes: PRU_RS06315 [PRU_1214] or gdhA [PRU_2084] or PRU_RS03560 [PRU_0699] or PRU_RS06740 [PRU_1300] or PRU_RS09905 [PRU_1914] or PRU_RS10120 [PRU_1959] or gltB [PRU_1960] or MetaCyc_GHX6_1894_MONOMER or MetaCyc_GHX6_676_MONOMER or MetaCyc_GHX6_1168_MONOMER or MetaCyc_GHX6_1895_MONOMER
   KEGG R00248

9. L-erythro-4-hydroxyglutamate:2-oxoglutarate aminotransferase, EC 2.6.1.1, 2.6.1.23
   2-oxoglutarate + 4-hydroxy-L-glutamate(1-) ⇌ L-glutamate + D-4-hydroxy-2-oxoglutarate  (intracellular)
   Genes: PRU_RS06740 [PRU_1300] or PRU_RS09905 [PRU_1914]
   KEGG R05052

10. D-4-Hydroxy-2-oxoglutarate glyoxylate-lyase, EC 4.1.1.3, 4.1.2.14, 4.1.3.16
   pyruvate + glyoxylate ⇌ D-4-hydroxy-2-oxoglutarate  (intracellular)
   Genes: PRU_RS08510 [PRU_1644] or PRU_RS04445 [PRU_0872]
   KEGG R00471

11. D-Aspartate:2-oxoglutarate aminotransferase, EC 2.6.1.21
   4-hydroxy-L-glutamate(1-) + oxaloacetate ⇌ D-4-hydroxy-2-oxoglutarate + D-aspartate(1-)  (intracellular)
   Genes: PRU_RS06740 [PRU_1300] or PRU_RS09905 [PRU_1914]
   KEGG R05053

12. L-Glutamate:ammonia ligase (ADP-forming), EC 6.3.1.2
   H(+) + L-glutamine zwitterion + ADP + phosphate ⇌ NH4(+) + ATP + L-glutamate  (intracellular)
   Genes: PRU_RS07330 [PRU_1416] or PRU_RS10110 [PRU_1957] or PRU_RS10690 [PRU_2071] or PRU_RS03335 [PRU_0658] or MetaCyc_GHX6_2001_MONOMER or MetaCyc_GHX6_1367_MONOMER or MetaCyc_GHX6_1892_MONOMER
   KEGG R00253

13. L-Glutamine amidohydrolase, EC 1.4.1.13, 1.4.7.1, 3.5.1.2, 3.5.1.38, 4.3.3.6, 6.3.5.4, 6.3.5.5
   H2O + L-glutamine zwitterion ⇌ NH4(+) + L-glutamate  (intracellular)
   Genes: PRU_RS03335 [PRU_0658] or PRU_RS07330 [PRU_1416] or PRU_RS10110 [PRU_1957] or PRU_RS10690 [PRU_2071] or MetaCyc_GHX6_994_MONOMER or MetaCyc_GHX6_1894_MONOMER or MetaCyc_GHX6_2107_MONOMER or MetaCyc_GHX6_638_MONOMER or MetaCyc_GHX6_676_MONOMER or MetaCyc_GHX6_864_MONOMER or MetaCyc_GHX6_1895_MONOMER or MetaCyc_GHX6_1910_MONOMER
   KEGG R00256

14. ATP:L-glutamate 5-phosphotransferase, EC 2.7.2.11
   ATP + L-glutamate ⇌ L-gamma-glutamyl phosphate(2-) + ADP  (intracellular)
   Genes: proB [PRU_2207] or MetaCyc_GHX6_2137_MONOMER
   KEGG R00239

15. L-glutamate-5-semialdehyde:NADP+ 5-oxidoreductase (phosphorylating), EC 1.2.1.41
   H(+) + L-gamma-glutamyl phosphate(2-) + NADPH ⇌ L-glutamic 5-semialdehyde zwitterion + NADP(+) + phosphate  (intracellular)
   Genes: PRU_RS11375 [PRU_2208] or MetaCyc_GHX6_2138_MONOMER
   KEGG R03313

16. R03314
   H(+) + H2O + (S)-1-pyrroline-5-carboxylate ⇌ L-glutamic 5-semialdehyde zwitterion  (intracellular)
   KEGG R03314

17. L-Proline:NADP+ 5-oxidoreductase, EC 1.5.1.2
   2 H(+) + (S)-1-pyrroline-5-carboxylate + NADPH ⇌ L-proline + NADP(+)  (intracellular)
   Genes: PRU_RS11345 [PRU_2202] or MetaCyc_GHX6_2132_MONOMER
   KEGG R01251

18. trans-4-Hydroxy-L-proline:NADP+ 5-oxidoreductase, EC 1.5.1.12, 1.5.1.2
   H(+) + H(+) + NADPH + 1-pyrroline-3-hydroxy-5-carboxylate ⇌ NADP(+) + trans-4-hydroxy-L-proline zwitterion  (intracellular)
   Genes: PRU_RS11345 [PRU_2202]
   KEGG R03293

19. trans-4-Hydroxy-L-proline:NAD+ 5-oxidoreductase, EC 1.5.1.12, 1.5.1.2
   H(+) + H(+) + NADH(2-) + 1-pyrroline-3-hydroxy-5-carboxylate ⇌ NAD(+) + trans-4-hydroxy-L-proline zwitterion  (intracellular)
   Genes: PRU_RS11345 [PRU_2202]
   KEGG R03291

20. trans-4-Hydroxy-L-proline:(acceptor) oxidoreductase, EC 1.5.-.-, 1.5.1.12, 1.5.99.8
   H(+) + FADH2 + 1-pyrroline-3-hydroxy-5-carboxylate ⇌ trans-4-hydroxy-L-proline zwitterion + FAD  (intracellular)
   Genes: PRU_RS11345 [PRU_2202]
   KEGG R03295

21. L-Proline:NAD+ 5-oxidoreductase, EC 1.5.1.2, 1.5.99.8
   H(+) + H(+) + NADH(2-) + (S)-1-pyrroline-5-carboxylate ⇌ L-proline + NAD(+)  (intracellular)
   Genes: PRU_RS11345 [PRU_2202]
   KEGG R01248

22. L-glutamate:NAD+ oxidoreductase (deaminating), EC 1.4.1.2, 1.4.1.3, 1.4.1.4
   H2O + NAD(+) + L-glutamate ⇌ H(+) + NADH(2-) + NH4(+) + 2-oxoglutarate  (intracellular)
   Genes: PRU_RS06315 [PRU_1214] or gdhA [PRU_2084] or PRU_RS03560 [PRU_0699] or PRU_RS06740 [PRU_1300] or PRU_RS09905 [PRU_1914] or PRU_RS10120 [PRU_1959] or gltB [PRU_1960] or MetaCyc_GHX6_2014_MONOMER
   KEGG R00243

23. N-Carbamoylputrescine amidohydrolase, EC 3.5.1.53
   2 H(+) + N-carbamoylputrescinium(1+) + H2O ⇌ putrescine + CO(2) + NH4(+)  (intracellular)
   Genes: PRU_RS07335 [PRU_1417]
   KEGG R01152

24. L-arginine carboxy-lyase (agmatine-forming), EC 4.1.1.19
   H(+) + L-argininium(1+) ⇌ CO(2) + agmatinium(2+)  (intracellular)
   Genes: speA [PRU_2625] or MetaCyc_GHX6_2550_MONOMER
   KEGG R00566

25. carboxyspermidine carboxy-lyase (spermidine-forming), EC 4.1.1.-, 4.1.1.96
   H(+) + carboxyspermidine ⇌ spermidine(3+) + CO(2)  (intracellular)
   Genes: nspC [PRU_0887]
   KEGG R09081

26. carboxynorspermidine carboxy-lyase (norspermidine-forming), EC 4.1.1.-, 4.1.1.96
   H(+) + carboxynorspermidine ⇌ CO(2) + bis(3-azaniumylpropyl)azanium  (intracellular)
   Genes: nspC [PRU_0887] or MetaCyc_GHX6_862_MONOMER
   KEGG R09082

27. Carbon-dioxide:ammonia ligase (ADP-forming,carbamate-phosphorylating), EC 6.3.4.16
   3 H(+) + carbamoyl phosphate(2-) + 2 ADP + phosphate ⇌ CO(2) + NH4(+) + H2O + 2 ATP  (intracellular)
   Genes: MetaCyc_GHX6_994_MONOMER
   KEGG R00149

28. acetyl-CoA:putrescine N-acetyltransferase, EC 2.3.1.57
   H(+) + N-acetylputrescinium + CoA ⇌ putrescine + acetyl-CoA(4-)  (intracellular)
   Genes: PRU_RS04555 [PRU_0894] or MetaCyc_GHX6_869_MONOMER
   KEGG R01154

29. acetyl-CoA:L-glutamate N-acetyltransferase, EC 2.1.4.1, 2.3.1.1
   H(+) + CoA + N-acetyl-L-glutamate(2-) ⇌ acetyl-CoA(4-) + L-glutamate  (intracellular)
   Genes: MetaCyc_GHX6_2321_MONOMER
   KEGG R00259

30. N-Acetylputrescine acetylhydrolase, EC 3.5.1.62
   putrescine + acetate ⇌ N-acetylputrescinium + H2O  (intracellular)
   Genes: PRU_RS04555 [PRU_0894]
   KEGG R01156

31. R00135, EC 3.4.11.5
   H2O + a peptide ⇌ L-proline + a peptide  (intracellular)
   Genes: pepI [PRU_1316]
   KEGG R00135

32. L-proline:(acceptor) oxidoreductase, EC 1.5.99.8
   H(+) + AH2 + (S)-1-pyrroline-5-carboxylate ⇌ L-proline + an oxidized electron acceptor  (intracellular)
   Genes: PRU_RS11345 [PRU_2202]
   KEGG R01253

33. Carbamoyl-phosphate:L-ornithine carbamoyltransferase, EC 2.1.3.3
   H(+) + L-citrulline zwitterion + phosphate ⇌ L-ornithinium(1+) + carbamoyl phosphate(2-)  (intracellular)
   Genes: MetaCyc_GHX6_2140_MONOMER
   KEGG R01398

34. carbamoyl-phosphate:N2-succinyl-L-ornithine carbamoyltransferase, EC 2.1.3.11
   H(+) + N(2)-(3-carboxylatopropionyl)-L-citrullinate + phosphate ⇌ N(2)-succinyl-L-ornithinate(1-) + carbamoyl phosphate(2-)  (intracellular)
   Genes: PRU_RS11385 [PRU_2210]
   KEGG R08937

35. ATP:N-acetyl-L-glutamate 5-phosphotransferase, EC 2.7.2.8
   ATP + N-acetyl-L-glutamate(2-) ⇌ N-acetyl-L-gamma-glutamyl phosphate(3-) + ADP  (intracellular)
   Genes: argB [PRU_2621] or MetaCyc_GHX6_2546_MONOMER
   KEGG R02649